Lactobacillus plantarum strain Lp1612 (Tjmoutinho/Lactobacillus), a genome-scale metabolic model of Lactiplantibacillus plantarum: subsystems with one or two reactions
The model file names no subsystems; reactions are grouped by the subsystem or pathway that their identifiers have in BiGG, VMH, KEGG or MetaCyc, so a group may be only a fragment of its pathway.

Biosynthesis of siderophore group nonribosomal peptides
- H2O + Isochorismate → Pyruvate + 2,3-Dihydroxy-2,3-dihydrobenzoate in the cytosol. Isochorismate pyruvate-hydrolase (EC 3.3.2.1), encoded by 1590_._181_._peg_._1514.

Limonene and pinene degradation
- H2O + NAD + trans-2-Methyl-5-isopropylhexa-2,5-dienal ⇌ NADH + 2 H+ + trans-2-Methyl-5-isopropylhexa-2,5-dienoic acid in the cytosol. trans-2-Methyl-5-isopropylhexa-2,5-dienal dehydrogenase (EC 1.2.1.-), encoded by 1590_._181_._peg_._2172.
- H2O + NAD + cis-2-Methyl-5-isopropylhexa-2,5-dienal ⇌ NADH + 2 H+ + cis-2-Methyl-5-isopropylhexa-2,5-dienoic acid in the cytosol. cis-2-Methyl-5-isopropylhexa-2,5-dienal dehydrogenase (EC 1.2.1.-), encoded by 1590_._181_._peg_._2172.

S-adenosyl-L-methionine cycle I
- S-Ribosylhomocysteine → Homocysteine + 4-5-dihydroxy-2-3-pentanedione in the cytosol. S-ribosylhomocysteine lyase (EC 4.4.1.21), encoded by 1590_._181_._peg_._2567.

superpathway of purines degradation in plants
- H2O + H+ + Guanosine ⇌ NH3 + Xanthosine in the cytosol. Guanosine aminohydrolase (EC 3.5.4.15), encoded by 1590_._181_._peg_._2157.

homospermidine biosynthesis
- Putrescine + Spermidine ⇌ 1,3-Propanediamine + Homospermidine in the cytosol. Spermidine:putrescine 4-aminobutyltransferase (propane-1,3-diamine-forming) (EC 2.5.1.44, 2.5.1.45), encoded by 1590_._181_._peg_._2219.

(aminomethyl)phosphonate degradation
- H2O + PPi → 2 Phosphate + H+ in the cytosol. diphosphate phosphohydrolase (EC 3.6.1.1), encoded by 1590_._181_._peg_._1351.

Tropane, piperidine and pyridine alkaloid biosynthesis
- 2 Putrescine ⇌ NH3 + Homospermidine in the cytosol. Putrescine:putrescine 4-aminobutyltransferase (ammonia-forming) (EC 2.5.1.44), encoded by 1590_._181_._peg_._2219.

Ascorbate and aldarate metabolism
- D-Mucic acid → H2O + 5-Dehydro-4-deoxy-D-glucarate in the cytosol. galactarate hydro-lyase (5-dehydro-4-deoxy-D-glucarate-forming) (EC 4.2.1.42), encoded by 1590_._181_._peg_._891.
- Phosphate + H+ + GDP-L-galactose ⇌ GDP + L-Galactose 1-phosphate in the cytosol. rxn07493 (EC 2.7.7.-, 2.7.7.69), encoded by 1590_._181_._peg_._1322.

2-deoxy-D-glucose 6-phosphate degradation
- NAD + 2-Deoxy-D-gluconate ⇌ NADH + H+ + 3-Dehydro-2-deoxy-D-gluconate in the cytosol. 2-deoxy-D-gluconate 3-dehydrogenase (EC 1.1.1.125), encoded by 1590_._181_._peg_._568.

Inositol phosphate metabolism
- H2O + Inositol 1-phosphate → Phosphate + L-Inositol in the cytosol. 1D-myo-Inositol 1-phosphate phosphohydrolase (EC 3.1.3.25), encoded by 1590_._181_._peg_._2436.
- H2O + Inositol 4-phosphate → Phosphate + L-Inositol in the cytosol. 1D-myo-Inositol 4-phosphate phosphohydrolase (EC 3.1.3.25), encoded by 1590_._181_._peg_._2436.

pyruvate fermentation to opines
- H2O + NAD + beta-Alanopine ⇌ NADH + Pyruvate + H+ + beta-Alanine in the cytosol. N-(D-1-carboxyethyl)-beta-alanine:NAD+ oxidoreductase (beta-alanine-forming) (EC 1.5.1.26), encoded by 1590_._181_._peg_._1326.

L-proline biosynthesis II (from arginine)
- H2O + 2 H+ + Citrulline ⇌ CO2 + NH3 + Ornithine in the cytosol. L-Citrulline N5-carbamoyldihydrolase (EC 3.5.1.20), encoded by 1590_._181_._peg_._2173 or 1590_._181_._peg_._423 or 1590_._181_._peg_._545 or 1590_._181_._peg_._672.

poly(ribitol phosphate) wall teichoic acid biosynthesis I (B. subtilis)
- UDP-N-acetyl-D-mannosamine + Undecaprenyl diphospho N-acetyl-glucosamine ⇌ UDP + N-Acetyl-beta-D-mannosaminyl-1,4-N-acetyl-D- glucosaminyldiphosphoundecaprenol in the cytosol. UDP-N-acetyl-D-mannosamine:N-acetyl-beta-D-glucosaminyldiphosphoundecaprenol beta-1,4-N-acetylmannosaminyltransferase (EC 2.4.1.187), encoded by 1590_._181_._peg_._2692.

fructan biosynthesis
- 2 Sucrose ⇌ D-Glucose + 1F-beta-D-Fructosylsucrose in the cytosol. sucrose:sucrose 1'-beta-D-fructosyltransferase (EC 2.4.1.99), encoded by 1590_._181_._peg_._2333 or 1590_._181_._peg_._2691.

glycerol degradation I
- Glycerol [cytosol] ⇌ Glycerol [extracellular]. glycerol transport in/out via diffusion reversible, encoded by 1590_._181_._peg_._145 or 1590_._181_._peg_._331 or 1590_._181_._peg_._388 or 1590_._181_._peg_._622 or 1590_._181_._peg_._906.

citrate lyase activation
- ATP + Dephospho-CoA ⇌ Adenine + 2'-(5''-triphosphoribosyl)-3'-dephospho-CoA in the cytosol. ATP:3'-dephospho-CoA 5-triphosphoribosyltransferase (EC 2.4.2.52, 2.7.8.25), encoded by 1590_._181_._peg_._719.

Clavulanic acid biosynthesis
- L-Arginine + Glyceraldehyde3-phosphate ⇌ Phosphate + H+ + L-N2-(2-Carboxyethyl)arginine in the cytosol. rxn03762 (EC 2.5.1.66), encoded by 1590_._181_._peg_._42 or 1590_._181_._peg_._731.

Synthesis and degradation of ketone bodies
- H2O + Acetyl-CoA + Acetoacetyl-CoA → CoA + H+ + HMG-CoA in the cytosol. acetyl-CoA:acetoacetyl-CoA C-acetyltransferase (thioester-hydrolysing, carboxymethyl-forming) (EC 2.3.3.10, 4.1.3.5), encoded by 1590_._181_._peg_._1156.

Arachidonic acid metabolism
- 2 GSH + 15(S)-HPETE ⇌ H2O + Oxidized glutathione + 15(S)-HETE in the cytosol. Glutathione: 15-HPETE oxidoreductase (EC 1.11.1.9), encoded by 1590_._181_._peg_._285.
- 2 GSH + 5(S)-HPETE ⇌ H2O + Oxidized glutathione + 5-HETE in the cytosol. Glutathione: 5-HPETE oxidoreductase (EC 1.11.1.9), encoded by 1590_._181_._peg_._285.

Ether lipid metabolism
- CMP + 2 H+ + Plasmenylethanolamine ⇌ CDPethanolamine + 1-Alkenyl-2-acylglycerol in the cytosol. rxn07261 (EC 2.7.8.1), encoded by 1590_._181_._peg_._2390.
- CDPethanolamine + 1-Alkyl-2-acylglycerol ⇌ CMP + 2 H+ + 1-Alkyl-2-acylglycerophosphoethanolamine in the cytosol. CDPethanolamine:1-alkyl-2-acylglycerol ethanolaminephosphotransferase (EC 2.7.8.1), encoded by 1590_._181_._peg_._2390.

Lipoic acid metabolism
- ATP + Lipoate ⇌ PPi + Lipoyl-AMP in the cytosol. ATP:lipoate adenylyltransferase (EC 2.7.7.63), encoded by 1590_._181_._peg_._2226 or 1590_._181_._peg_._2298.

succinoglycan biosynthesis
- UDP-galactose + Undecaprenylphosphate ⇌ UMP + alpha-D-Galactosyl-diphosphoundecaprenol in the cytosol. UDP galactose:undecaprenyl-phosphate galactose phosphotransferase (EC 2.7.8.6), encoded by 1590_._181_._peg_._2472 or 1590_._181_._peg_._864 or 1590_._181_._peg_._884.

Polycyclic aromatic hydrocarbon degradation
- H2O + NAD + 1-Hydroxy-2-naphthaldehyde ⇌ NADH + 2 H+ + 1-Hydroxy-2-naphthoate in the cytosol. rxn03921 (EC 1.2.1.-), encoded by 1590_._181_._peg_._2172.
- H2O + NAD + o-Formylbenzoic acid ⇌ NADH + 2 H+ + Phthalate in the cytosol. 2-formylbenzoate:NAD+ oxidoreductase (EC 1.2.1.78), encoded by 1590_._181_._peg_._2172.

Chloroalkane and chloroalkene degradation
- NAD + trans-3-Chloro-2-propene-1-ol ⇌ NADH + H+ + 3-Chloroallyl aldehyde in the cytosol. trans-3-Chloro-2-propene-1-ol:NAD+ oxidoreductase (EC 1.1.1.1), encoded by 1590_._181_._peg_._1509 or 1590_._181_._peg_._183 or 1590_._181_._peg_._2881 or 1590_._181_._peg_._3133 or 1590_._181_._peg_._496.
- NAD + cis-3-Chloro-2-propene-1-ol ⇌ NADH + H+ + cis-3-Chloroallyl aldehyde in the cytosol. cis-3-Chloro-2-propene-1-ol:NAD+ oxidoreductase (EC 1.1.1.1), encoded by 1590_._181_._peg_._1509 or 1590_._181_._peg_._183 or 1590_._181_._peg_._2881 or 1590_._181_._peg_._3133 or 1590_._181_._peg_._496.

Flavone and flavonol biosynthesis
- S-Adenosyl-L-methionine + Apigenin ⇌ S-Adenosyl-homocysteine + H+ + Acacetin in the cytosol. S-Adenosyl-L-methionine:5,7,4'-trihydroxyflavone 4'-O-methyltransferase (EC 2.1.1.75), encoded by 1590_._181_._peg_._1481 or 1590_._181_._peg_._2716.

Butanoate metabolism
- ACTN ⇌ (S)-Acetoin in the cytosol. (R)-Acetoin racemase (EC 5.1.2.4), encoded by 1590_._181_._peg_._1547.

rubber biosynthesis
- Isopentenyldiphosphate + Farnesyldiphosphate → PPi + H+ + trans,trans,cis-Geranylgeranyl diphosphate in the cytosol. Farnesyl diphosphate:Isopentenyl diphosphate farnesyl cistransferase (EC 2.5.1.-), encoded by 1590_._181_._peg_._1171.

Nitrogen metabolism
- H2O + NADP + Nitrite ⇌ NADPH + H+ + Nitrate in the cytosol. nitrite:NADP+ oxidoreductase (EC 1.7.1.2, 1.7.1.3), encoded by 1590_._181_._peg_._2802.

sophoraflavanone G biosynthesis
- DMAPP + Leachianone G ⇌ PPi + H+ + Sophoraflavanone G in the cytosol. dimethylallyl-diphosphate:leachianone-G 2''-dimethylallyltransferase (EC 2.5.1.71), encoded by 1590_._181_._peg_._1587.

galactitol degradation
- NAD + Galactitol 1-phosphate ⇌ NADH + L-Tagatose 6-phosphate in the cytosol. galactitol-1-phosphate:NAD+ oxidoreductase (EC 1.1.1.251), encoded by 1590_._181_._peg_._536.

glycerol degradation V
- Phosphoenolpyruvate + Glycerone ⇌ Pyruvate + Glycerone-phosphate in the cytosol. Phosphoenolpyruvate:glycerone phosphotransferase (EC 2.7.1.121), encoded by 1590_._181_._peg_._332 or 1590_._181_._peg_._332 or 1590_._181_._peg_._333 or (1590_._181_._peg_._334 or 1590_._181_._peg_._335).

Fatty Acid Degradation
- NAD + 1-Alcohol ⇌ NADH + H+ + RCHO in the cytosol. primary_alcohol:NAD+ oxidoreductase (EC 1.1.1.1, 1.1.1.71), encoded by 1590_._181_._peg_._1509 or 1590_._181_._peg_._183 or 1590_._181_._peg_._2881 or 1590_._181_._peg_._3133 or 1590_._181_._peg_._496.
- 2 Acetyl-CoA → CoA + Acetoacetyl-CoA in the cytosol. Acetyl-CoA:acetyl-CoA C-acetyltransferase (EC 2.3.1.9), no gene assigned.

heterolactic fermentation
- NAD + 6-Phospho-D-gluconate ⇌ NADH + CO2 + D-Ribulose5-phosphate in the cytosol. rxn11040 (EC 1.1.1.343, 1.1.1.44), encoded by 1590_._181_._peg_._1034 or 1590_._181_._peg_._1620.

ATP biosynthesis
- ADP [cytosol] + Phosphate [cytosol] + 4 H+ [extracellular] ⇌ H2O [cytosol] + ATP [cytosol] + 3 H+ [cytosol]. F(1)-ATPase (EC 3.6.3.14, 7.1.2.2), encoded by 1590_._181_._peg_._727 and 1590_._181_._peg_._728 and 1590_._181_._peg_._729 and 1590_._181_._peg_._730.

D-Alanine metabolism
- L-Alanine ⇌ D-Alanine in the cytosol. alanine racemase (EC 5.1.1.1), encoded by 1590_._181_._peg_._31 or 1590_._181_._peg_._1636.
- ATP + 2 D-Alanine → ADP + Phosphate + H+ + Ala-Ala in the cytosol. D-AlanineD-Alanine ligase (ADP-forming) (EC 6.3.2.4), no gene assigned.

Citrate cycle (TCA cycle)
- L-Malate ⇌ H2O + Fumarate in the cytosol. (S)-malate hydro-lyase (fumarate-forming) (EC 4.2.1.2), encoded by 1590_._181_._peg_._918.

Lipopolysaccharide biosynthesis
- CTP + KDO → PPi + H+ + CMP-KDO in the cytosol. CTP:3-deoxy-D-manno-octulosonate cytidylyltransferase (EC 2.7.7.38), encoded by 1590_._181_._peg_._1172.

superpathway of methylglyoxal degradation
- D-Lactate + Ubiquinone-8 → Pyruvate + Ubiquinol-8 in the cytosol. D-lactate dehydrogenase (EC 1.1.-.-, 1.1.2.4, 1.1.5.-), encoded by 1590_._181_._peg_._1008 or 1590_._181_._peg_._1165.

aerobic respiration I (cytochrome c)
- NADH + H+ + Ubiquinone-8 → NAD + Ubiquinol-8 in the cytosol. dihydronicotinamide adenine dinucleotide-coenzyme Q reductase (EC 1.6.5.2, 1.6.5.3, 1.6.5.9), encoded by 1590_._181_._peg_._197.

dibenzothiophene desulfurization
- H2O + 2'-Hydroxybiphenyl-2-sulfinate ⇌ Sulfite + 2-Biphenylol in the cytosol. 2'-hydroxybiphenyl-2-sulfinate sulfohydrolase (EC 3.13.1.3), encoded by 1590_._181_._peg_._310 or 1590_._181_._peg_._313 or 1590_._181_._peg_._328.

lactose degradation II
- H2O + 3-Ketolactose ⇌ beta-D-Glucose + 3-Keto-beta-D-galactose in the cytosol. 3-Ketolactose galactohydrolase (EC 3.2.1.23), encoded by 1590_._181_._peg_._597.

Carotenoid biosynthesis
- Violaxanthin ⇌ Neoxanthin in the cytosol. violaxanthin-neoxanthin isomerase (epoxide-opening) (EC 5.3.99.9), encoded by 1590_._181_._peg_._2667 or 1590_._181_._peg_._2712 or 1590_._181_._peg_._2983.
- 9'-cis-Neoxanthin ⇌ 9-cis-Violaxanthin in the cytosol. violaxanthin-neoxanthin isomerase (epoxide-opening) (EC 5.3.99.9), encoded by 1590_._181_._peg_._2667 or 1590_._181_._peg_._2712 or 1590_._181_._peg_._2983.

Cyanoamino acid metabolism
- (Z)-Phenylacetaldehyde oxime ⇌ H2O + Benzyl cyanide in the cytosol. (Z)-phenylacetaldehyde-oxime hydro-lyase (EC 4.99.1.7), encoded by 1590_._181_._peg_._31.

ophiobolin F biosynthesis
- Isopentenyldiphosphate + Geranylgeranyl diphosphate → PPi + H+ + pendp in the cytosol. geranylgeranyl-diphosphate:isopentenyl-diphosphate transtransferase (EC 2.5.1.81), encoded by (1590_._181_._peg_._2001 or 1590_._181_._peg_._935) or 1590_._181_._peg_._2002.

Metabolism of xenobiotics by cytochrome P450
- NADH + H+ + Chloral hydrate ⇌ H2O + NAD + Trichloroethanol in the cytosol. Trichloroethanol:NAD+ oxidoreductase (EC 1.1.1.1), encoded by 1590_._181_._peg_._1509 or 1590_._181_._peg_._183 or 1590_._181_._peg_._2881 or 1590_._181_._peg_._3133 or 1590_._181_._peg_._496.

Glycosphingolipid biosynthesis - ganglio series
- CMP-N-acetylneuraminate + GM3 ⇌ CMP + H+ + GD3 in the cytosol. CMP-N-acetylneuraminate:alpha-N-acetylneuraminyl-2,3-beta-D-galactoside alpha-2,8-N-acetylneuraminyltransferase (EC 2.4.99.8), encoded by 1590_._181_._peg_._1565.
- H2O + GM1 ⇌ Galactose + GM2 in the cytosol. D-Galactosyl-N-acetyl-D-galactosaminyl-(N-acetylneuraminyl)-D- galactosyl-D-glucosylceramide galactohydrolase (EC 3.2.1.23), encoded by 1590_._181_._peg_._597.

Benzoate degradation
- H+ + 4-Carboxymuconolactone → CO2 + 3-oxoadipate-enol-lactone in the cytosol. 4-Carboxymuconolactone carboxy-lyase (EC 4.1.1.44), encoded by 1590_._181_._peg_._3152.
- H2O + NADP + CO2 + Quinol → NADPH + O2 + 2 H+ + 4-Hydroxybenzoate in the cytosol. 4-hydroxybenzoate,NADPH:oxygen oxidoreductase (1-hydroxylating, decarboxylating) (EC 1.14.13.64), no gene assigned.

L-methionine salvage from L-homocysteine
- Homocysteine + S-Methyl-L-methionine ⇌ 2 L-Methionine + H+ in the cytosol. S-methylmethionine homocysteine transmethylase (EC 2.1.1.10), encoded by 1590_._181_._peg_._1793.

Zeatin biosynthesis
- ATP + DMAPP ⇌ PPi + H+ + Isopentenyl-ATP in the cytosol. 2-Isopentenyl-diphosphate:ATP delta2-isopentenyltransferase (EC 2.5.1.-, 2.5.1.112), encoded by 1590_._181_._peg_._2826.
- ADP + DMAPP ⇌ PPi + H+ + Isopentenyl-ADP in the cytosol. 2-Isopentenyl-diphosphate:ADP delta2-isopentenyltransferase (EC 2.5.1.-, 2.5.1.112), encoded by 1590_._181_._peg_._2826.

L-lysine biosynthesis V
- NADPH + H+ + N2-Acetyl-L-aminoadipyl-delta-phosphate → NADP + Phosphate + N2-Acetyl-L-aminoadipate semialdehyde in the cytosol. rxn04658 (EC 1.2.1.-), encoded by 1590_._181_._peg_._2172.

Sesquiterpenoid and triterpenoid biosynthesis
- Farnesyldiphosphate ⇌ PPi + H+ + alpha-Farnesene in the cytosol. (2E,6E)-farnesyl-diphosphate lyase [(3E,6E)-alpha-farnesene-forming] (EC 4.2.3.46), encoded by 1590_._181_._peg_._1185.

Drug metabolism - other enzymes
- PRPP + 5-FU ⇌ PPi + 5-Fluorouridine monophosphate in the cytosol. 5-fluorouridine monophosphate:diphosphate phospho-alpha-D-ribosyl-transferase (EC 2.4.2.10), encoded by 1590_._181_._peg_._2289.
- H2O + H+ + 5'-Deoxy-5-fluorocytidine ⇌ NH3 + Doxifluridine in the cytosol. 5'-deoxy-5-fluorocytidine aminohydrolase (EC 3.5.4.5), encoded by 1590_._181_._peg_._1568.

Styrene degradation
- H2O + Acrylamide → NH3 + Acrylate in the cytosol. AMID5 (EC 3.5.1.4), encoded by 1590_._181_._peg_._92.

C5-Branched dibasic acid metabolism
- CO2 + 2-Oxobutyrate ⇌ H+ + Methyloxaloacetate in the cytosol. methyloxaloacetate carboxy-lyase (2-oxobutanoate-forming) (EC 4.1.1.3), encoded by 1590_._181_._peg_._1447.

Tyrosine metabolism
- O2 + 2 p-hydroxyphenylpyruvate ⇌ 2 CO2 + 2 4-Hydroxyphenylacetate in the cytosol. 4-Hydroxyphenylpyruvate:oxygen oxidoreductase (decarboxylating) (EC 1.2.3.13), encoded by 1590_._181_._peg_._1027 or 1590_._181_._peg_._2215 or 1590_._181_._peg_._2495 or 1590_._181_._peg_._507 or 1590_._181_._peg_._509.
- NAD + 3,4-Dihydroxyphenylethyleneglycol ⇌ NADH + H+ + 3,4-Dihydroxymandelaldehyde in the cytosol. 3,4-Dihydroxyphenylethyleneglycol:NAD+ oxidoreductase (EC 1.1.1.1), encoded by 1590_._181_._peg_._1509 or 1590_._181_._peg_._183 or 1590_._181_._peg_._2881 or 1590_._181_._peg_._3133 or 1590_._181_._peg_._496.

sedoheptulose bisphosphate bypass
- ATP + Sedoheptulose7-phosphate ⇌ ADP + H+ + Sedoheptulose 1,7-bisphosphate in the cytosol. ATP:Sedoheptulose 7-phosphate 1-phosphotransferase (EC 2.7.1.11), encoded by 1590_._181_._peg_._1301 or (1590_._181_._peg_._1769 or 1590_._181_._peg_._1961).

pentose phosphate pathway (oxidative branch) I
- NADP + D-glucose-6-phosphate ⇌ NADPH + H+ + 6-phospho-D-glucono-1-5-lactone in the cytosol. D-glucose-6-phosphate:NADP+ 1-oxidoreductase (EC 1.1.1.363, 1.1.1.49), encoded by 1590_._181_._peg_._2255.

superpathway of pentose and pentitol degradation
- D-Arabinonate ⇌ H2O + 2-Dehydro-3-deoxy-D-xylonate in the cytosol. D-Arabinonate hydro-lyase (EC 4.2.1.5), encoded by 1590_._181_._peg_._356.

L-isoleucine degradation I
- NAD + CoA + 3MOP → NADH + CO2 + 2-Methylbutyryl-CoA in the cytosol. (S)-3-methyl-2-oxopentanoate:NAD+ 2-oxidoreductase (CoA-methylbutanoylating) (EC 1.2.1.-, 1.2.1.25), no gene assigned.

superpathway of ergosterol biosynthesis I
- NADP + 2 PPi + H+ + Supraene → NADPH + 2 Farnesyldiphosphate in the cytosol. Squalene synthase (EC 2.5.1.21), no gene assigned.

enterobacterial common antigen biosynthesis
- UDP-N-acetylglucosamine + Undecaprenylphosphate → UMP + Undecaprenyl diphospho N-acetyl-glucosamine in the cytosol. UDP-N-acetyl-D-glucosamine:undecaprenyl-phosphate N-acetyl-D-glucosamine phosphotransferase (EC 2.7.8.33), no gene assigned.

L-leucine degradation I
- NAD + CoA + 4MOP → NADH + CO2 + Isovaleryl-CoA in the cytosol. 4-methyl-2-oxopentanoate:NAD+ oxidoreductase (CoA-mehtylpropanoylating) (EC 1.2.1.25), no gene assigned.